One subsystem of AGORA2 Lactobacillus rhamnosus ATCC 21052, a genome-scale metabolic model of Lactobacillus rhamnosus ATCC 21052, version 2.01: 22 reactions and 16 genes.
Reactions are grouped by the subsystem they have in other AGORA2 strains.

reaction | equation | compartment | EC | gene rule | PMID
Carbamoyl-Phosphate Synthase (Glutamine-Hydrolysing) | 2 ATP + L-glutamine + Water + Bicarbonate -> 2 ADP + Carbamoyl phosphate + L-glutamate + 2 proton + hydrogenphosphate | cytoplasm | 6.3.5.5 | 1002365.5.650_4.peg or 1002365.5.651_1.peg | -
aspartate carbamoyltransferase | L-aspartate + Carbamoyl phosphate -> N-Carbamoyl-L-aspartate + proton + hydrogenphosphate | cytoplasm | 2.1.3.2 | 1002365.5.648_5.peg | -
Dihydroorotase | (S)-dihydroorotate + Water <-> N-Carbamoyl-L-aspartate + proton | cytoplasm | 3.5.2.3 | 1002365.5.649_6.peg | -
CTP Synthase (Glutamine) | ATP + L-glutamine + Water + UTP -> ADP + CTP + L-glutamate + 2 proton + hydrogenphosphate | cytoplasm | 6.3.4.2 | 1002365.5.2643_19.peg | -
Fumarate dependent DHORD | (S)-dihydroorotate + Fumarate -> Orotate + Succinate | cytoplasm | 1.3.98.1 | 1002365.5.1283_9.peg or 1002365.5.652_9.peg | -
Orotidine-5-phosphate pyrophosphate phosphoribosyltransferase | Orotate + 5-Phospho-alpha-D-ribose 1-diphosphate -> Orotidine 5-phosphate + Diphosphate | cytoplasm | 2.4.2.10 | 1002365.5.654_13.peg | -
Orotidine-5-Phosphate Decarboxylase | proton + Orotidine 5-phosphate -> Carbon dioxide + UMP | cytoplasm | 4.1.1.23 | 1002365.5.653_14.peg | -
Uridine Kinase (ATP:Uridine) | ATP + Uridine -> ADP + proton + UMP | cytoplasm | 2.7.1.213, 2.7.1.48 | HMPREF0541_RS06850 or WP_005711590.1 | -
cytidine kinase (dCTP:Cytidine) | Cytidine + dCTP -> CMP + dCDP + proton | cytoplasm | 2.7.1.48 | HMPREF0541_RS06850 | -
cytidine kinase (dUTP:Cytidine) | Cytidine + dUTP -> CMP + dUDP + proton | cytoplasm | 2.7.1.48 | HMPREF0541_RS06850 | -
cytidine kinase (dATP:Cytidine) | Cytidine + dATP -> CMP + dADP + proton | cytoplasm | 2.7.1.48 | HMPREF0541_RS06850 | -
cytidine kinase (dGTP:Cytidine) | Cytidine + dGTP -> CMP + dGDP + proton | cytoplasm | 2.7.1.48 | HMPREF0541_RS06850 | -
cytidine kinase (dTTP:Cytidine) | Cytidine + dTTP -> CMP + dTDP + proton | cytoplasm | 2.7.1.48 | HMPREF0541_RS06850 | -
uridine kinase (GTP:Uridine) | GTP + Uridine -> GDP + proton + UMP | cytoplasm | 2.7.1.48 | HMPREF0541_RS06850 or WP_005711590.1 | -
uridine kinase (ITP:Uridine) | ITP(3-) + Uridine -> proton + IDP(3-) + UMP | cytoplasm | 2.7.1.48 | HMPREF0541_RS06850 or WP_005711590.1 | -
uridine kinase (UTP:Uridine) | Uridine + UTP -> proton + UDP + UMP | cytoplasm | 2.7.1.48 | HMPREF0541_RS06850 | -
uridine kinase (dCTP:Uridine) | dCTP + Uridine -> dCDP + proton + UMP | cytoplasm | 2.7.1.48 | HMPREF0541_RS06850 | -
uridine kinase (dUTP:Uridine) | dUTP + Uridine -> dUDP + proton + UMP | cytoplasm | 2.7.1.48 | HMPREF0541_RS06850 | -
uridine kinase (dATP:Uridine) | dATP + Uridine -> dADP + proton + UMP | cytoplasm | 2.7.1.48 | HMPREF0541_RS06850 | -
uridine kinase (dGTP:Uridine) | dGTP + Uridine -> dGDP + proton + UMP | cytoplasm | 2.7.1.48 | HMPREF0541_RS06850 | -
uridine kinase (dTTP:Uridine) | dTTP + Uridine -> dTDP + proton + UMP | cytoplasm | 2.7.1.48 | HMPREF0541_RS06850 | -
yUMP synthetase | alpha-D-Ribose 5-phosphate + uracil <-> Water + Pseudouridine 5-phosphate | cytoplasm | 4.2.1.70 | (HMPREF0541_RS11985 and HMPREF0541_RS08000) or (HMPREF0541_RS09765 and unknown genes and HMPREF0541_RS10160 and unknown gene and HMPREF0541_RS01200) | -

Genes: 1002365.5.648_5.peg, 1002365.5.650_4.peg, 1002365.5.651_1.peg, 1002365.5.2643_19.peg, 1002365.5.1283_9.peg, 1002365.5.652_9.peg, 1002365.5.649_6.peg, 1002365.5.653_14.peg, 1002365.5.654_13.peg, HMPREF0541_RS06850, WP_005711590.1, HMPREF0541_RS11985, HMPREF0541_RS08000, HMPREF0541_RS09765, HMPREF0541_RS10160, HMPREF0541_RS01200

Subsystem: Pyrimidine synthesis